Arginine and proline metabolism in Pseudomonas aeruginosa PAO1
Subsystem of pair8_60-340REF (csiro/PLUM), a genome-scale metabolic model of Pseudomonas aeruginosa PAO1. It holds 5 reactions and 2 genes.
The model file names no subsystems; reactions are grouped by the subsystem or pathway that their identifiers have in BiGG, VMH, KEGG or MetaCyc, so a group may be only a fragment of its pathway.

1. N-acetyl-g-glutamyl-phosphate reductase (AGPR), EC 1.2.1.38
   N-Acetyl-L-glutamate 5-semialdehyde + NADP+ + Phosphate <-> N-Acetyl-L-glutamyl 5-phosphate + NADPH + H+  (cytosol)
   Genes: argC [PA0662]

2. spermidine synthase (SPMS), EC 2.5.1.16
   S-Adenosylmethioninamine + Putrescine -> 5-Methylthioadenosine + Spermidine + H+  (cytosol)
   Genes: speE [PA1687]

3. Spermidine acetyltransferase (N8) (SPMDAT2), EC 2.3.1.57, 2.6.1.29
   Acetyl-CoA + Spermidine -> N8-Acetylspermidine + CoA + H+  (cytosol)
   Rhea http://identifiers.org/rhea/28270, http://identifiers.org/rhea/28271

4. 4 Guanidinobutanoate (GDBTALDH), EC 1.2.1.54
   4-Guanidinobutanal + H2O + NAD+ -> 4 Guanidinobutanoate C5H11N3O2 + 2 H+ + NADH  (cytosol)
   Rhea http://identifiers.org/rhea/14381, http://identifiers.org/rhea/14382

5. L-glutamate 5-semialdehyde dehydratase (spontaneous) (G5SADs)
   L-Glutamate 5-semialdehyde -> 1-Pyrroline-5-carboxylate + H2O + H+  (cytosol)
   Rhea http://identifiers.org/rhea/28234, http://identifiers.org/rhea/28235

Genes: argC, speE